Murein Recycling in an organism or community that the file does not name
Subsystem of P3_C8 (Mvgnu/glyclact), a genome-scale metabolic model of an organism or community that the file does not name. It holds 31 reactions and 17 genes.
The model file names no subsystems; reactions are grouped by the subsystem or pathway that their identifiers have in BiGG, VMH, KEGG or MetaCyc, so a group may be only a fragment of its pathway.

1. L-alanyl-gamma-L-glutamate peptidase, EC 3.4.13.18
   L-alanine-L-glutamate + H2O → L-Alanine + L-Glutamate  (cytosol)
   Genes: BCBOFKEN_02395
   Rhea 29335, 29336; MetaNetX MNXR101011

2. Murein D,D-endopeptidase (murein3px4p) (periplasm)
   H2O + Two disacharide linked murein units, tripeptide crosslinked tetrapeptide (A2pm->D-ala) (middle of chain) → Two linked disacharide tetrapeptide and tripeptide murein units (uncrosslinked, middle of chain)  (periplasm)
   Genes: BCBOFKEN_01311 or BCBOFKEN_02991 or BCBOFKEN_04112
   MetaNetX MNXR101435

3. Murein lytic transglycosylase (murein4p3p) (periplasm)
   Two linked disacharide tetrapeptide and tripeptide murein units (uncrosslinked, middle of chain) → N-Acetyl-D-glucosamine(anhydrous)N-Acetylmuramyl-tripeptide + N-Acetyl-D-glucosamine(anhydrous)N-Acetylmuramyl-tetrapeptide  (periplasm)
   Genes: BCBOFKEN_01074 or BCBOFKEN_02857
   MetaNetX MNXR143246

4. N-Acetyl-D-glucosamine(anhydrous)N-Acetylmuramyl-tripeptide amidase (periplasm)
   N-Acetyl-D-glucosamine(anhydrous)N-Acetylmuramyl-tripeptide + H2O → L-alanine-D-glutamate-meso-2,6-diaminoheptanedioate + N-Acetyl-D-glucosamine(anhydrous)N-Acetylmuramic acid  (periplasm)
   Genes: BCBOFKEN_03927
   MetaNetX MNXR95543

5. Tripeptide (LalaDgluMdap) transport via ABC system (periplasm)
   L-alanine-D-glutamate-meso-2,6-diaminoheptanedioate [periplasm] + ATP [cytosol] + H2O [cytosol] → L-alanine-D-glutamate-meso-2,6-diaminoheptanedioate [cytosol] + ADP [cytosol] + H+ [cytosol] + Phosphate [cytosol]
   Genes: BCBOFKEN_02353
   MetaNetX MNXR94970

6. UDP-N-acetylmuramate:L-alanyl-gamma-D-glutamyl-meso-diaminopimelate ligase
   L-alanine-D-glutamate-meso-2,6-diaminoheptanedioate + ATP + UDP-N-acetylmuramate → ADP + H+ + Phosphate + UDP-N-acetylmuramoyl-L-alanyl-D-gamma-glutamyl-meso-2,6-diaminopimelate  (cytosol)
   MetaNetX MNXR143440

7. N-Acetyl-D-glucosamine(anhydrous)N-Acetylmuramyl-tetrapeptide amidase (periplasm)
   N-Acetyl-D-glucosamine(anhydrous)N-Acetylmuramyl-tetrapeptide + H2O → L-alanine-D-glutamate-meso-2,6-diaminoheptanedioate-D-alanine + N-Acetyl-D-glucosamine(anhydrous)N-Acetylmuramic acid  (periplasm)
   Genes: BCBOFKEN_03927
   MetaNetX MNXR95546

8. Tetrapeptide (LalaDgluMdapDala) transport via ABC system (periplasm)
   L-alanine-D-glutamate-meso-2,6-diaminoheptanedioate-D-alanine [periplasm] + ATP [cytosol] + H2O [cytosol] → L-alanine-D-glutamate-meso-2,6-diaminoheptanedioate-D-alanine [cytosol] + ADP [cytosol] + H+ [cytosol] + Phosphate [cytosol]
   Genes: BCBOFKEN_02353
   MetaNetX MNXR95050

9. Tetrapeptide L,D-carboxypeptidase
   L-alanine-D-glutamate-meso-2,6-diaminoheptanedioate-D-alanine + H2O → L-alanine-D-glutamate-meso-2,6-diaminoheptanedioate + D-Alanine  (cytosol)
   Genes: BCBOFKEN_00861 or BCBOFKEN_04834
   MetaNetX MNXR95049

10. UDP-N-acetylmuramate:L-alanyl-gamma-D-glutamyl-meso-diaminopimelate-D-alanine ligase
   L-alanine-D-glutamate-meso-2,6-diaminoheptanedioate-D-alanine + ATP + UDP-N-acetylmuramate → ADP + H+ + Phosphate + UDP-N-acetylmuramoyl-L-alanyl-D-gamma-glutamyl-meso-2,6-diaminopimelate-D-alanine  (cytosol)
   MetaNetX MNXR143441

11. UDP-N-acetylmuramoyl-L-alanyl-D-gamma-glutamyl-meso-2,6-diaminopimelate-D-alanine L,D-carboxypeptidase
   H2O + UDP-N-acetylmuramoyl-L-alanyl-D-gamma-glutamyl-meso-2,6-diaminopimelate-D-alanine → D-Alanine + UDP-N-acetylmuramoyl-L-alanyl-D-gamma-glutamyl-meso-2,6-diaminopimelate  (cytosol)
   Genes: BCBOFKEN_00861 or BCBOFKEN_04834
   MetaNetX MNXR105116

12. GlcNAc-anhMurNAc tetrapeptide transport in via proton symport (periplasm)
   N-Acetyl-D-glucosamine(anhydrous)N-Acetylmuramyl-tetrapeptide [periplasm] + H+ [periplasm] → N-Acetyl-D-glucosamine(anhydrous)N-Acetylmuramyl-tetrapeptide [cytosol] + H+ [cytosol]
   MetaNetX MNXR95549

13. N-Acetyl-D-glucosamine(anhydrous)N-Acetylmuramyl-tetrapeptide amidase
   N-Acetyl-D-glucosamine(anhydrous)N-Acetylmuramyl-tetrapeptide + H2O → L-alanine-D-glutamate-meso-2,6-diaminoheptanedioate-D-alanine + N-Acetyl-D-glucosamine(anhydrous)N-Acetylmuramic acid  (cytosol)
   Genes: BCBOFKEN_03927 or BCBOFKEN_05152
   MetaNetX MNXR95546

14. N-Acetyl-D-glucosamine(anhydrous)N-Acetylmuramyl beta -1,4-N-acetylglucosaminidase
   N-Acetyl-D-glucosamine(anhydrous)N-Acetylmuramic acid + H2O → N-Acetyl-D-glucosamine + 1,6-anhydrous-N-Acetylmuramate  (cytosol)
   Genes: BCBOFKEN_03689
   MetaNetX MNXR95550

15. N-acetylglucosamine kinase, EC 2.7.1.59
   N-Acetyl-D-glucosamine + ATP → N-Acetyl-D-glucosamine 6-phosphate + ADP + H+  (cytosol)
   Genes: BCBOFKEN_02109
   Rhea 17417, 17418; KEGG R01201; MetaNetX MNXR95249

16. 1,6-anhydrous-N-Acetylmuramate kinase
   1,6-anhydrous-N-Acetylmuramate + ATP + H2O → N-acetylmuramate 6-phosphate + ADP + H+  (cytosol)
   Genes: BCBOFKEN_02110
   MetaNetX MNXR95840

17. N-Acetyl-D-glucosamine(anhydrous)N-Acetylmuramyl-tetrapeptide L,D-carboxypeptidase
   N-Acetyl-D-glucosamine(anhydrous)N-Acetylmuramyl-tetrapeptide + H2O → D-Alanine + N-Acetyl-D-glucosamine(anhydrous)N-Acetylmuramyl-tripeptide  (cytosol)
   Genes: BCBOFKEN_00861 or BCBOFKEN_04834
   MetaNetX MNXR95547

18. N-Acetyl-D-glucosamine(anhydrous)N-Acetylmuramyl-tripeptide amidase
   N-Acetyl-D-glucosamine(anhydrous)N-Acetylmuramyl-tripeptide + H2O → L-alanine-D-glutamate-meso-2,6-diaminoheptanedioate + N-Acetyl-D-glucosamine(anhydrous)N-Acetylmuramic acid  (cytosol)
   Genes: BCBOFKEN_03927 or BCBOFKEN_05152
   MetaNetX MNXR95543

19. N-Acetyl-D-glucosamine(anhydrous)N-Acetylmuramyl-tripeptide beta -1,4-N-acetylglucosaminidase
   N-Acetyl-D-glucosamine(anhydrous)N-Acetylmuramyl-tripeptide + H2O → N-Acetyl-D-glucosamine + 1,6-anhydrous-N-Acetylmuramyl-tripeptide  (cytosol)
   Genes: BCBOFKEN_03689
   MetaNetX MNXR95544

20. Anhydrous-N-Acetylmuramyl-tripeptide amidase
   1,6-anhydrous-N-Acetylmuramyl-tripeptide + H2O → L-alanine-D-glutamate-meso-2,6-diaminoheptanedioate + 1,6-anhydrous-N-Acetylmuramate  (cytosol)
   Genes: BCBOFKEN_03927 or BCBOFKEN_05152
   MetaNetX MNXR95792

21. N-Acetyl-D-glucosamine(anhydrous)N-Acetylmuramyl-tetrapeptide beta -1,4-N-acetylglucosaminidase
   N-Acetyl-D-glucosamine(anhydrous)N-Acetylmuramyl-tetrapeptide + H2O → N-Acetyl-D-glucosamine + 1,6-anhydrous-N-Acetylmuramyl-tetrapeptide  (cytosol)
   Genes: BCBOFKEN_03689
   MetaNetX MNXR95548

22. Anhydrous-N-Acetylmuramyl-tetrapeptide amidase
   1,6-anhydrous-N-Acetylmuramyl-tetrapeptide + H2O → L-alanine-D-glutamate-meso-2,6-diaminoheptanedioate-D-alanine + 1,6-anhydrous-N-Acetylmuramate  (cytosol)
   Genes: BCBOFKEN_03927 or BCBOFKEN_05152
   MetaNetX MNXR95793

23. Anhydrous-N-Acetylmuramyl-tetrapeptide L,D-carboxypeptidase
   1,6-anhydrous-N-Acetylmuramyl-tetrapeptide + H2O → D-Alanine + 1,6-anhydrous-N-Acetylmuramyl-tripeptide  (cytosol)
   Genes: BCBOFKEN_00861 or BCBOFKEN_04834
   MetaNetX MNXR95794

24. Murein D,D-endopeptidase (murein5px4p) (periplasm)
   H2O + Two disacharide linked murein units, pentapeptide crosslinked tetrapeptide (A2pm->D-ala) (middle of chain) → Two linked disacharide pentapeptide and tetrapeptide murein units (uncrosslinked, middle of chain)  (periplasm)
   Genes: BCBOFKEN_01311 or BCBOFKEN_02991 or BCBOFKEN_04112
   MetaNetX MNXR101436

25. Murein D,D-endopeptidase (murein4px4px4p) (periplasm)
   H2O + Three disacharide linked murein units (tetrapeptide crosslinked tetrapeptide (A2pm->D-ala) & tetrapeptide corsslinked tetrapeptide (A2pm->D-ala)) (middle of chain) → Three disacharide linked murein units (tetrapeptide crosslinked tetrapeptide (A2pm->D-ala), one uncrosslinked tetrapaptide) (middle of chain)  (periplasm)
   Genes: BCBOFKEN_01311 or BCBOFKEN_02991 or BCBOFKEN_04112
   MetaNetX MNXR143211

26. Murein lytic transglycosylase (murein4px4p4p) (periplasm)
   Three disacharide linked murein units (tetrapeptide crosslinked tetrapeptide (A2pm->D-ala), one uncrosslinked tetrapaptide) (middle of chain) → N-Acetyl-D-glucosamine(anhydrous)N-Acetylmuramyl-tetrapeptide + Two disacharide linked murein units, tetrapeptide corsslinked tetrapeptide (A2pm->D-ala) (middle of chain)  (periplasm)
   Genes: BCBOFKEN_01074 or BCBOFKEN_02857
   MetaNetX MNXR143248

27. Murein D,D-endopeptidase (murein4px4p) (periplasm)
   H2O + Two disacharide linked murein units, tetrapeptide corsslinked tetrapeptide (A2pm->D-ala) (middle of chain) → Two linked disacharide tetrapeptide murein units (uncrosslinked, middle of chain)  (periplasm)
   Genes: BCBOFKEN_01311 or BCBOFKEN_02991 or BCBOFKEN_04112
   MetaNetX MNXR143210

28. Murein lytic transglycosylase (murein4p4p) (periplasm)
   Two linked disacharide tetrapeptide murein units (uncrosslinked, middle of chain) → 2 N-Acetyl-D-glucosamine(anhydrous)N-Acetylmuramyl-tetrapeptide  (periplasm)
   Genes: BCBOFKEN_01074 or BCBOFKEN_02857
   MetaNetX MNXR143245

29. Murein L,D-endopeptidase (murein3px3p) (periplasm)
   H2O + Two disacharide linked murein units, tripeptide crosslinked tripeptide (A2pm->A2pm) (middle of chain) → Two linked disacharide tripeptide murein units (uncrosslinked, middle of chain)  (periplasm)
   Genes: BCBOFKEN_00616 or BCBOFKEN_05022 or BCBOFKEN_05071
   MetaNetX MNXR143242

30. Murein lytic transglycosylase (murein3p3p) (periplasm)
   Two linked disacharide tripeptide murein units (uncrosslinked, middle of chain) → 2 N-Acetyl-D-glucosamine(anhydrous)N-Acetylmuramyl-tripeptide  (periplasm)
   Genes: BCBOFKEN_01074 or BCBOFKEN_02857
   MetaNetX MNXR143247

31. Murein L,D-endopeptidase (murein5px3p) (periplasm)
   H2O + Two disacharide linked murein units, pentapeptide corsslinked tripeptide (A2pm->A2pm) (middle of chain) → Two linked disacharide pentapeptide and tripeptide murein units (uncrosslinked, middle of chain)  (periplasm)
   Genes: BCBOFKEN_00616 or BCBOFKEN_05022 or BCBOFKEN_05071
   MetaNetX MNXR143243

Genes: BCBOFKEN_02353, BCBOFKEN_00861, BCBOFKEN_04834, BCBOFKEN_02109, BCBOFKEN_03927, BCBOFKEN_05152, BCBOFKEN_03689, BCBOFKEN_02110, BCBOFKEN_02395, BCBOFKEN_01311, BCBOFKEN_02991, BCBOFKEN_04112, BCBOFKEN_00616, BCBOFKEN_05022, BCBOFKEN_05071, BCBOFKEN_01074, BCBOFKEN_02857